A KEGG organism pathway
Organism: Yersinia pseudotuberculosis IP 32953 (serotype 1) (Prokaryotes > Bacteria > Enterobacteria > Yersinia)
The steps and any description are KEGG's general ones. This genome's genes are matched to them by orthology.

Reaction sequence 1:
1) L-Glutamine => Carbamoyl phosphate. 2 ATP + L-Glutamine + HCO3- + H2O <=> 2 ADP + Orthophosphate + L-Glutamate + Carbamoyl phosphate (R00575, EC 6.3.5.5). Catalysed by carbamoyl-phosphate synthase large subunit: carB (BZ17_1932); carbamoyl-phosphate synthase small subunit: carA (BZ17_1933).
2) Carbamoyl phosphate => N-Carbamoyl-L-aspartate. Carbamoyl phosphate + L-Aspartate <=> Orthophosphate + N-Carbamoyl-L-aspartate (R01397, EC 2.1.3.2). Catalysed by aspartate carbamoyltransferase catalytic subunit: pyrB (BZ17_3070); aspartate carbamoyltransferase regulatory subunit: pyrI (BZ17_3069).
3) N-Carbamoyl-L-aspartate <=> (S)-Dihydroorotate. (S)-Dihydroorotate + H2O <=> N-Carbamoyl-L-aspartate (R01993, EC 3.5.2.3). Catalysed by dihydroorotase: pyrC (BZ17_4155).
4) (S)-Dihydroorotate <=> Orotate. (S)-Dihydroorotate + Quinone <=> Orotate + Hydroquinone (R01868, EC 1.3.5.2). Catalysed by dihydroorotate dehydrogenase: pyrD (BZ17_1078).
5) Orotate + 5-Phospho-alpha-D-ribose 1-diphosphate <=> Orotidine 5'-phosphate. Orotidine 5'-phosphate + Diphosphate <=> Orotate + 5-Phospho-alpha-D-ribose 1-diphosphate (R01870, EC 2.4.2.10). Catalysed by orotate phosphoribosyltransferase: pyrE (BZ17_2553).
6) Orotidine 5'-phosphate => UMP. Orotidine 5'-phosphate <=> UMP + CO2 (R00965, EC 4.1.1.23). Catalysed by orotidine-5'-phosphate decarboxylase: pyrF (BZ17_314).

Reaction sequence 2:
1) UDP => dUDP. dUDP + Thioredoxin disulfide + H2O <=> Thioredoxin + UDP (R02018, EC 1.17.4.1). Catalysed by ribonucleoside-diphosphate reductase alpha chain: BZ17_1273, BZ17_3670; ribonucleoside-diphosphate reductase beta chain: nrdB (BZ17_1274), BZ17_3669.
2) dUDP <=> dUTP. ATP + dUDP <=> ADP + dUTP (R02331, EC 2.7.4.6). Catalysed by nucleoside-diphosphate kinase: ndk (BZ17_3785).
3) dUTP => dUMP. dUTP + H2O <=> dUMP + Diphosphate (R02100, EC 3.6.1.23). Catalysed by dUTP diphosphatase: dut (BZ17_2551).
4) dUMP => dTMP. dUMP + 5,10-Methylenetetrahydrofolate <=> Dihydrofolate + dTMP (R02101, EC 2.1.1.45). Catalysed by thymidylate synthase: thyA (BZ17_3584).
5) dTMP => dTDP. ATP + dTMP <=> ADP + dTDP (R02094, EC 2.7.4.9). Catalysed by dTMP kinase: tmk (BZ17_4170).
6) dTDP <=> dTTP. ATP + dTDP <=> ADP + dTTP (R02093, EC 2.7.4.6). Catalysed by nucleoside-diphosphate kinase: ndk.

Reaction sequence 3:
1) UMP <=> UDP. ATP + UMP <=> ADP + UDP (R00158, EC 2.7.4.22). Catalysed by uridylate kinase: pyrH (BZ17_3620).
2) UDP <=> UTP. ATP + UDP <=> ADP + UTP (R00156, EC 2.7.4.6). Catalysed by nucleoside-diphosphate kinase: ndk.
3) UTP => CTP. ATP + UTP + Ammonia <=> ADP + Orthophosphate + CTP (R00571, EC 6.3.4.2). Catalysed by CTP synthase: pyrG (BZ17_1802). Alternatively: ATP + UTP + L-Glutamine + H2O <=> ADP + Orthophosphate + CTP + L-Glutamate (R00573, EC 6.3.4.2). Catalysed by CTP synthase: pyrG.
4) CTP <=> CDP. ATP + CDP <=> ADP + CTP (R00570, EC 2.7.4.6). Catalysed by nucleoside-diphosphate kinase: ndk.

Reaction sequence 4:
1) ADP => dADP. dADP + Thioredoxin disulfide + H2O <=> Thioredoxin + ADP (R02017, EC 1.17.4.1). Catalysed by ribonucleoside-diphosphate reductase alpha chain: BZ17_1273, BZ17_3670; ribonucleoside-diphosphate reductase beta chain: nrdB, BZ17_3669.
2) dADP => dATP. ATP + dADP <=> ADP + dATP (R01137, EC 2.7.4.6). Catalysed by nucleoside-diphosphate kinase: ndk.
3) New starting compound: GDP => dGDP. dGDP + Thioredoxin disulfide + H2O <=> GDP + Thioredoxin (R02019, EC 1.17.4.1). Catalysed by ribonucleoside-diphosphate reductase alpha chain: BZ17_1273, BZ17_3670; ribonucleoside-diphosphate reductase beta chain: nrdB, BZ17_3669.
4) dGDP => dGTP. ATP + dGDP <=> ADP + dGTP (R01857, EC 2.7.4.6). Catalysed by nucleoside-diphosphate kinase: ndk.
5) New starting compound: CDP => dCDP. dCDP + Thioredoxin disulfide + H2O <=> Thioredoxin + CDP (R02024, EC 1.17.4.1). Catalysed by ribonucleoside-diphosphate reductase alpha chain: BZ17_1273, BZ17_3670; ribonucleoside-diphosphate reductase beta chain: nrdB, BZ17_3669.
6) dCDP <=> dCTP. ATP + dCDP <=> ADP + dCTP (R02326, EC 2.7.4.6). Catalysed by nucleoside-diphosphate kinase: ndk.
7) New starting compound: UDP => dUDP. Reaction R02018 (BZ17_1273, BZ17_3670, nrdB, BZ17_3669), as in step 1 of reaction sequence 2.
8) dUDP <=> dUTP. Reaction R02331 (ndk), as in step 2 of reaction sequence 2.

Further reactions:
- 3-Oxopropanoate => 3-Hydroxypropanoate. 3-Hydroxypropanoate + NADP+ <=> 3-Oxopropanoate + NADPH + H+ (R09289, EC 1.1.1.-). Catalysed by 3-hydroxy acid dehydrogenase / malonic semialdehyde reductase: ydfG (BZ17_265).
- Uracil => UMP. UMP + Diphosphate <=> Uracil + 5-Phospho-alpha-D-ribose 1-diphosphate (R00966, EC 2.4.2.9). Catalysed by uracil phosphoribosyltransferase: upp (BZ17_3837).
- UMP => Uridine. UMP + H2O <=> Uridine + Orthophosphate (R00963, EC 3.1.3.5, 3.1.3.-). Catalysed by 5'-nucleotidase: BZ17_1421; 5'/3'-nucleotidase: surE (BZ17_1783); pyrimidine 5'-nucleotidase: BZ17_242; 5'-nucleotidase / UDP-sugar diphosphatase: BZ17_1530.
- Uridine => UMP. ATP + Uridine <=> ADP + UMP (R00964, EC 2.7.1.48). Catalysed by uridine kinase: udk (BZ17_979).
- UMP => Uracil. UMP + H2O <=> Uracil + D-Ribose 5-phosphate (R12955, EC 3.2.2.10). Catalysed by pyrimidine/purine-5'-nucleotide nucleosidase: BZ17_3607.
- Uridine => UMP. UTP + Uridine <=> UDP + UMP (R00967). Catalysed by uridine kinase: udk.
- Uridine => UMP. GTP + Uridine <=> GDP + UMP (R00968, EC 2.7.1.48). Catalysed by uridine kinase: udk.
- Uridine => UMP. ITP + Uridine <=> IDP + UMP (R00970). Catalysed by uridine kinase: udk.
- Uridine <=> Uracil. Uridine + Orthophosphate <=> Uracil + alpha-D-Ribose 1-phosphate (R01876, EC 2.4.2.2, 2.4.2.3). Catalysed by uridine phosphorylase: udp (BZ17_2333); purine/pyrimidine-nucleoside phosphorylase: BZ17_1635.
- Uridine => UMP. dGTP + Uridine <=> dGDP + UMP (R01880). Catalysed by uridine kinase: udk.
- Uridine => UMP. dTTP + Uridine <=> dTDP + UMP (R02097). Catalysed by uridine kinase: udk.
- Uridine => UMP. dCTP + Uridine <=> dCDP + UMP (R02327). Catalysed by uridine kinase: udk.
- Uridine => UMP. dUTP + Uridine <=> dUDP + UMP (R02332). Catalysed by uridine kinase: udk.
- dUMP => dUDP. ATP + dUMP <=> ADP + dUDP (R02098, EC 2.7.4.9). Catalysed by dTMP kinase: tmk.
- dUMP => Deoxyuridine. dUMP + H2O <=> Deoxyuridine + Orthophosphate (R02102, EC 3.1.3.5, 3.1.3.89, 3.1.3.-). Catalysed by 5'-nucleotidase: BZ17_1421; 5'/3'-nucleotidase: surE; 5'-deoxynucleotidase: BZ17_4048; pyrimidine 5'-nucleotidase: BZ17_242; 5'-nucleotidase / UDP-sugar diphosphatase: BZ17_1530.
- Deoxyuridine => dUMP. ATP + Deoxyuridine <=> ADP + dUMP (R02099, EC 2.7.1.21). Catalysed by thymidine kinase: BZ17_360.
- Deoxyuridine <=> Uracil. Deoxyuridine + Orthophosphate <=> Uracil + 2-Deoxy-D-ribose 1-phosphate (R02484, EC 2.4.2.3, 2.4.2.4). Catalysed by uridine phosphorylase: udp; thymidine phosphorylase: deoA (BZ17_1977).
- dTMP => Thymidine. dTMP + H2O <=> Thymidine + Orthophosphate (R01569, EC 3.1.3.5, 3.1.3.89, 3.1.3.-). Catalysed by 5'-nucleotidase: BZ17_1421; 5'/3'-nucleotidase: surE; 5'-deoxynucleotidase: BZ17_4048; pyrimidine 5'-nucleotidase: BZ17_242; 5'-nucleotidase / UDP-sugar diphosphatase: BZ17_1530.
- Thymidine => dTMP. ATP + Thymidine <=> ADP + dTMP (R01567, EC 2.7.1.21). Catalysed by thymidine kinase: BZ17_360.
- dTMP => Thymine. dTMP + H2O <=> Thymine + 2-Deoxy-D-ribose 1-phosphate (R12956, EC 3.2.2.10). Catalysed by pyrimidine/purine-5'-nucleotide nucleosidase: BZ17_3607.
- Thymidine <=> Thymine + 2-Deoxy-D-ribose 1-phosphate. Thymidine + Orthophosphate <=> Thymine + 2-Deoxy-D-ribose 1-phosphate (R01570, EC 2.4.2.2, 2.4.2.4). Catalysed by thymidine phosphorylase: deoA; purine/pyrimidine-nucleoside phosphorylase: BZ17_1635.
- dTTP => dTMP. dTTP + H2O <=> dTMP + Diphosphate (R11323, EC 3.6.1.9, 3.6.1.-). Catalysed by nucleoside triphosphate diphosphatase: mazG (BZ17_1803); nucleoside triphosphate pyrophosphatase: maf (BZ17_3039).
- UTP => UMP. UTP + H2O <=> UMP + Diphosphate (R00662, EC 3.6.1.9, 3.6.1.-). Catalysed by nucleoside triphosphate diphosphatase: mazG; nucleoside triphosphate pyrophosphatase: maf; UTP pyrophosphatase: BZ17_3130.
- UTP => dUTP. UTP + Formate <=> dUTP + CO2 + H2O (R11635, EC 1.1.98.6). Catalysed by ribonucleoside-triphosphate reductase (formate): nrdD (BZ17_2043).
- CTP => CMP. CTP + H2O <=> CMP + Diphosphate (R00515, EC 3.6.1.65, 3.6.1.9, 3.6.1.-). Catalysed by nucleoside triphosphate diphosphatase: mazG; nucleoside triphosphate pyrophosphatase: maf; (d)CTP diphosphatase: nudG (BZ17_371).
- CMP => Cytosine. CMP + H2O <=> Cytosine + D-Ribose 5-phosphate (R00510, EC 3.2.2.10). Catalysed by pyrimidine/purine-5'-nucleotide nucleosidase: BZ17_3607.
- Cytosine => Uracil. Cytosine + H2O <=> Uracil + Ammonia (R00974, EC 3.5.4.1). Catalysed by cytosine/creatinine deaminase: BZ17_2847.
- Cytosine <=> Cytidine. Cytidine + Orthophosphate <=> Cytosine + alpha-D-Ribose 1-phosphate (R02296, EC 2.4.2.2). Catalysed by purine/pyrimidine-nucleoside phosphorylase: BZ17_1635.
- Cytidine => CMP. ATP + Cytidine <=> ADP + CMP (R00513, EC 2.7.1.48). Catalysed by uridine kinase: udk.
- CMP => Cytidine. CMP + H2O <=> Cytidine + Orthophosphate (R00511, EC 3.1.3.5, 3.1.3.-). Catalysed by 5'-nucleotidase: BZ17_1421; 5'/3'-nucleotidase: surE; pyrimidine 5'-nucleotidase: BZ17_242; 5'-nucleotidase / UDP-sugar diphosphatase: BZ17_1530.
- Cytidine => CMP. UTP + Cytidine <=> UDP + CMP (R00516). Catalysed by uridine kinase: udk.
- CMP <=> CDP. ATP + CMP <=> ADP + CDP (R00512, EC 2.7.4.25). Catalysed by CMP/dCMP kinase: cmk (BZ17_1102).
- dCTP => dCMP. dCTP + H2O <=> dCMP + Diphosphate (R01668, EC 3.6.1.65). Catalysed by (d)CTP diphosphatase: nudG.
- dCMP => Deoxycytidine. dCMP + H2O <=> Deoxycytidine + Orthophosphate (R01664, EC 3.1.3.5, 3.1.3.89, 3.1.3.-). Catalysed by 5'-nucleotidase: BZ17_1421; 5'/3'-nucleotidase: surE; 5'-deoxynucleotidase: BZ17_4048; pyrimidine 5'-nucleotidase: BZ17_242; 5'-nucleotidase / UDP-sugar diphosphatase: BZ17_1530.
- dCMP <=> dCDP. ATP + dCMP <=> ADP + dCDP (R01665, EC 2.7.4.25). Catalysed by CMP/dCMP kinase: cmk.
- 2'-Deoxy-5-hydroxymethylcytidine-5'-diphosphate => 2'-Deoxy-5-hydroxymethylcytidine-5'-triphosphate. 2'-Deoxy-5-hydroxymethylcytidine-5'-diphosphate + ATP <=> 2'-Deoxy-5-hydroxymethylcytidine-5'-triphosphate + ADP (R00139, EC 2.7.4.6). Catalysed by nucleoside-diphosphate kinase: ndk.
- Deoxycytidine => Deoxyuridine. Deoxycytidine + H2O <=> Deoxyuridine + Ammonia (R02485, EC 3.5.4.5). Catalysed by cytidine deaminase: cdd (BZ17_988).
- dCTP => dUTP. dCTP + H2O <=> dUTP + Ammonia (R02325, EC 3.5.4.13). Catalysed by dCTP deaminase: dcd (BZ17_978).
- Cytidine => CMP. GTP + Cytidine <=> GDP + CMP (R00517, EC 2.7.1.48). Catalysed by uridine kinase: udk.
- Cytidine => CMP. dATP + Cytidine <=> dADP + CMP (R01548). Catalysed by uridine kinase: udk.
- Cytidine => Uridine. Cytidine + H2O <=> Uridine + Ammonia (R01878, EC 3.5.4.5). Catalysed by cytidine deaminase: cdd.
- Cytidine => CMP. dGTP + Cytidine <=> dGDP + CMP (R02091). Catalysed by uridine kinase: udk.
- Cytidine => CMP. dCTP + Cytidine <=> dCDP + CMP (R02371). Catalysed by uridine kinase: udk.
- Cytidine => CMP. dUTP + Cytidine <=> dUDP + CMP (R02372). Catalysed by uridine kinase: udk.
- CTP => dCTP. CTP + Formate <=> dCTP + CO2 + H2O (R11636, EC 1.1.98.6). Catalysed by ribonucleoside-triphosphate reductase (formate): nrdD.
- 5-Methylcytosine => Thymine. 5-Methylcytosine + H2O <=> Thymine + Ammonia (R01411, EC 3.5.4.1). Catalysed by cytosine/creatinine deaminase: BZ17_2847.
- 2',3'-Cyclic UMP => 3'-UMP. 2',3'-Cyclic UMP + H2O <=> 3'-UMP (R03538, EC 3.1.4.16). Catalysed by 2',3'-cyclic-nucleotide 2'-phosphodiesterase / 3'-nucleotidase: cpdB (BZ17_2119).
- 3'-UMP => Uridine. 3'-UMP + H2O <=> Uridine + Orthophosphate (R01877, EC 3.1.3.6). Catalysed by 2',3'-cyclic-nucleotide 2'-phosphodiesterase / 3'-nucleotidase: cpdB; 5'/3'-nucleotidase: surE.
- 2',3'-Cyclic CMP => 3'-CMP. 2',3'-Cyclic CMP + H2O <=> 3'-CMP (R03929, EC 3.1.4.16). Catalysed by 2',3'-cyclic-nucleotide 2'-phosphodiesterase / 3'-nucleotidase: cpdB.
- 3'-CMP => Cytidine. 3'-CMP + H2O <=> Cytidine + Orthophosphate (R02370, EC 3.1.3.6). Catalysed by 2',3'-cyclic-nucleotide 2'-phosphodiesterase / 3'-nucleotidase: cpdB; 5'/3'-nucleotidase: surE.

Compounds on the reference map, across all species:
UDP; DNA; RNA; CMP; CTP; L-Glutamine; UTP; Urea; beta-Alanine; UMP; Uracil; CDP; 5-Phospho-alpha-D-ribose 1-diphosphate; Carbamoyl phosphate; Thymine; Thymidine; 3-Oxopropanoate; dCMP; Orotate; Uridine; (S)-Dihydroorotate; dTDP; dTMP; dUMP; Cytosine; Malonate; 5,6-Dihydrouracil; N-Carbamoyl-L-aspartate; dCTP; dTTP; dUTP; Cytidine; Deoxyuridine; 2-Deoxy-D-ribose 1-phosphate; dCDP; Barbiturate; Deoxycytidine; 3',5'-Cyclic CMP; 3-Hydroxypropanoate; Orotidine 5'-phosphate; Pseudouridine 5'-phosphate; (R)-3-Amino-2-methylpropanoate; dUDP; 3'-UMP; Carbamate; Pseudouridine; Methylmalonate; 2',3'-Cyclic CMP; 2',3'-Cyclic UMP; 5-Methylcytosine; 3-Ureidopropionate; 5-Hydroxymethyldeoxycytidylate; 5-Methylbarbiturate; 3'-CMP; P1,P4-Bis(5'-uridyl) tetraphosphate; 2'-Deoxy-5-hydroxymethylcytidine-5'-diphosphate; 2'-Deoxy-5-hydroxymethylcytidine-5'-triphosphate; 3-Oxo-3-ureidopropanoate; (Z)-3-Ureidoacrylate peracid; (Z)-3-Peroxyaminoacrylate; Aminoacrylate; Ureidoacrylate; 3-Oxo-3-ureidoisobutyrate; (R)-5,6-Dihydrothymine; (R)-3-Ureidoisobutyrate; 3',5'-Cyclic UMP

The pathway described above: Pyrimidine metabolism - Yersinia pseudotuberculosis IP 32953 (serotype 1)
KEGG pathway ypo00240
Class: Metabolism > Nucleotide metabolism

Modules complete in this genome:
- De novo pyrimidine biosynthesis, glutamine (+ PRPP) => UMP (M00051)
- Pyrimidine ribonucleotide biosynthesis, UMP => UDP/UTP,CDP/CTP (M00052)
- Deoxyribonucleotide biosynthesis, ADP/GDP/CDP/UDP => dATP/dGTP/dCTP/dUTP (M00053)
- Pyrimidine deoxyribonucleotide biosynthesis, UDP => dTTP (M00938)

Related pathways:
- Pentose phosphate pathway; Arginine biosynthesis; Alanine, aspartate and glutamate metabolism; Valine, leucine and isoleucine degradation; beta-Alanine metabolism
